Murein Biosynthesis in an organism or community that the file does not name
Subsystem of SRR9222241.asm1 (Gibbons-Lab/2021_microbiome_course_data), a genome-scale metabolic model of an organism or community that the file does not name. It holds 10 reactions and 7 genes.
The model file names no subsystems; reactions are grouped by the subsystem or pathway that their identifiers have in BiGG, VMH, KEGG or MetaCyc, so a group may be only a fragment of its pathway.

1. Murein D,D-carboxypeptidase (murein5p3p) (periplasm), EC 3.4.16.4
   H2O + Two linked disacharide pentapeptide and tripeptide murein units (uncrosslinked, middle of chain) → D-Alanine + Two linked disacharide tetrapeptide and tripeptide murein units (uncrosslinked, middle of chain)  (periplasm)
   Genes: k79_100_78

2. Murein polymerizing transglycosylase
   2 Undecaprenyl-diphospho-N-acetylmuramoyl-(N-acetylglucosamine)-L-ala-D-glu-meso-2,6-diaminopimeloyl-D-ala-D-ala [cytosol] → 2 H+ [cytosol] + Two linked disacharide pentapeptide murein units (uncrosslinked, middle of chain) [periplasm] + 2 Undecaprenyl diphosphate [cytosol]
   Genes: k79_26_10 or k79_26_6 or k79_76_86 or k79_96_1 or (k79_26_6 and k79_76_86) or (k79_26_6 and k79_96_1)

3. Murein crosslinking transpeptidase 1A:(A2pm->D-ala) (periplasm)
   Two linked disacharide pentapeptide murein units (uncrosslinked, middle of chain) → D-Alanine + Two disacharide linked murein units, pentapeptide crosslinked tetrapeptide (A2pm->D-ala) (middle of chain)  (periplasm)
   Genes: k79_26_10 or k79_26_11 or k79_76_86 or k79_83_44 or k79_96_1

4. Murein D,D-carboxypeptidase (murein5px4p) (periplasm), EC 3.4.16.4
   H2O + Two disacharide linked murein units, pentapeptide crosslinked tetrapeptide (A2pm->D-ala) (middle of chain) → D-Alanine + Two disacharide linked murein units, tetrapeptide corsslinked tetrapeptide (A2pm->D-ala) (middle of chain)  (periplasm)
   Genes: k79_100_78

5. Murein crosslinking transpeptidase 1B:(A2pm->A2pm) (periplasm)
   Two linked disacharide pentapeptide murein units (uncrosslinked, middle of chain) → D-Alanyl-D-alanine + Two disacharide linked murein units, pentapeptide corsslinked tripeptide (A2pm->A2pm) (middle of chain)  (periplasm)
   Genes: k79_26_10 or k79_76_86 or k79_83_44 or k79_96_1

6. Murein D,D-carboxypeptidase (murein5p5p) (periplasm), EC 3.4.16.4
   H2O + Two linked disacharide pentapeptide murein units (uncrosslinked, middle of chain) → D-Alanine + Two linked disacharide pentapeptide and tetrapeptide murein units (uncrosslinked, middle of chain)  (periplasm)
   Genes: k79_100_78

7. Murein D,D-carboxypeptidase (murein5p4p) (periplasm), EC 3.4.16.4
   H2O + Two linked disacharide pentapeptide and tetrapeptide murein units (uncrosslinked, middle of chain) → D-Alanine + Two linked disacharide tetrapeptide murein units (uncrosslinked, middle of chain)  (periplasm)
   Genes: k79_100_78

8. Murein polymerizing transglycosylase 2 (three linked units)
   Two linked disacharide pentapeptide murein units (uncrosslinked, middle of chain) [periplasm] + Undecaprenyl-diphospho-N-acetylmuramoyl-(N-acetylglucosamine)-L-ala-D-glu-meso-2,6-diaminopimeloyl-D-ala-D-ala [cytosol] → H+ [cytosol] + Three linked disacharide pentapeptide murein units (uncrosslinked, middle of chain) [periplasm] + Undecaprenyl diphosphate [cytosol]
   Genes: k79_26_6 or k79_76_86 or k79_96_1 or (k79_26_6 and k79_76_86) or (k79_26_6 and k79_96_1)

9. Murein crosslinking transpeptidase 1A:(A2pm->D-ala) (periplasm)
   Three linked disacharide pentapeptide murein units (uncrosslinked, middle of chain) → 2 D-Alanine + Three disacharide linked murein units (pentapeptide crosslinked tetrapeptide (A2pm->D-ala) tetrapeptide corsslinked tetrapeptide (A2pm->D-ala)) (middle of chain)  (periplasm)
   Genes: k79_26_10 or k79_26_11 or k79_76_86 or k79_83_44 or k79_96_1

10. Murein D,D-carboxypeptidase (murein5px4px4p) (periplasm), EC 3.4.16.4
   H2O + Three disacharide linked murein units (pentapeptide crosslinked tetrapeptide (A2pm->D-ala) tetrapeptide corsslinked tetrapeptide (A2pm->D-ala)) (middle of chain) → D-Alanine + Three disacharide linked murein units (tetrapeptide crosslinked tetrapeptide (A2pm->D-ala) & tetrapeptide corsslinked tetrapeptide (A2pm->D-ala)) (middle of chain)  (periplasm)
   Genes: k79_100_78

Genes: k79_26_10, k79_26_11, k79_76_86, k79_83_44, k79_96_1, k79_100_78, k79_26_6